A KEGG organism pathway
Organism: Salmonella enterica subsp. enterica serovar Typhimurium 138736 (Prokaryotes > Bacteria > Enterobacteria > Salmonella)
The steps and any description are KEGG's general ones. This genome's genes are matched to them by orthology.

Genes
* rnc (CY43_13760): ribonuclease III [K03685; EC 3.1.26.3]
* CY43_22685: oligoribonuclease [K13288; EC 3.1.-.-]

The pathway described above: Ribosome biogenesis in eukaryotes - Salmonella enterica subsp. enterica serovar Typhimurium 138736
KEGG pathway seni03008
Class: Genetic Information Processing > Translation

Ribosomes are the cellular factories responsible for making proteins. In eukaryotes, ribosome biogenesis involves the production and correct assembly of four rRNAs and about 80 ribosomal proteins. It requires hundreds of factors not present in the mature particle. In the absence of these proteins, ribosome biogenesis is stalled and cell growth is terminated even under optimal growth conditions. The primary pre-rRNA transcript is assembled into the 90S pre-ribosome, which contains both 40S and 60S assembly factors. Within this complex, the pre-rRNA is cleaved. pre-60S ribosomes are subjected to several sequential processing steps in the nucleoplasm involving numerous assembly intermediates before it is exported to the cytoplasm and matured into the 60S ribosomal subunit. The pre-40S ribosome is matured to the small ribosomal subunit in the cytoplasm by cleavage.
